Thiamine metabolism in Staphylococcus aureus M0450
Subsystem of AGORA2 Staphylococcus aureus M0450, a genome-scale metabolic model of Staphylococcus aureus M0450, version 2.01. It holds 12 reactions and 9 genes.

1. 4-amino-5-hydroxymethyl-2-methylpyrimidine synthetase
   5-amino-1-(5-phospho-D-ribosyl)imidazole + H2O => 4-Amino-5-hydroxymethyl-2-methylpyrimidine + glycolaldehyde + 0.5 O2 + phosphate  (cytosol)

2. hydroxymethylpyrimidine kinase (ATP), EC 2.7.1.49
   4-Amino-5-hydroxymethyl-2-methylpyrimidine + ATP => 4-Amino-2-methyl-5-phosphomethylpyrimidine + ADP + H+  (cytosol)
   Genes: U13_RS14255

3. phosphomethylpyrimidine kinase, EC 2.7.4.7
   4-Amino-2-methyl-5-phosphomethylpyrimidine + ATP => 2-Methyl-4-amino-5-hydroxymethylpyrimidine diphosphate + ADP  (cytosol)
   Genes: 1157030.3.2008_18.peg

4. thiamine-phosphate diphosphorylase, EC 2.5.1.3
   2-Methyl-4-amino-5-hydroxymethylpyrimidine diphosphate + 4-Methyl-5-(2-phosphoethyl)-thiazole + H+ => Diphosphate + Thiamin monophosphate  (cytosol)
   Genes: U13_RS14245

5. Thiamin Phosphatase, EC 3.1.3.1, 3.1.3.100, 3.1.3.2
   H2O + Thiamin monophosphate => phosphate + Thiamin  (cytosol)

6. Thiamin Pyrophosphokinase (Ec 2.7.6.2)
   ATP + Thiamin => AMP + H+ + Thiamine diphosphate  (cytosol)
   Genes: U13_RS09945

7. thiaminase, EC 3.5.99.2
   H2O + Thiamin => 4-Amino-5-hydroxymethyl-2-methylpyrimidine + 4-Methyl-5-(2-hydroxyethyl)-thiazole + H+  (cytosol)
   Genes: U13_RS14260

8. hydroxyethylthiazole kinase, EC 2.7.1.50
   4-Methyl-5-(2-hydroxyethyl)-thiazole + ATP => 4-Methyl-5-(2-phosphoethyl)-thiazole + ADP + H+  (cytosol)
   Genes: U13_RS14250

9. Thiamine-phosphate diphosphorylase
   2-Methyl-4-amino-5-hydroxymethylpyrimidine diphosphate + 4-Methyl-5-[2-(phosphonooxy)ethyl]-1,3-thiazole-2-carboxylate + 2 H+ <=> CO2 + Diphosphate + Thiamin monophosphate  (cytosol)
   Genes: 1157030.3.2006_5.peg

10. 4-amino-2-methyl-5-phosphomethylpyrimidine synthetase
   5-amino-1-(5-phospho-D-ribosyl)imidazole + H2O + NAD+ => 4-Amino-2-methyl-5-phosphomethylpyrimidine + 2 Formate + 3 H+ + NADH  (cytosol)

11. tRNA uracil 4-sulfurtransferase
   Adenylyl-[ThiS protein] + S-sulfanylcysteine-[IscS protein] + NADPH <=> AMP + HS-[IscS protein] + NADP+ + Thiocarboxy-[ThiS protein]  (cytosol)
   Genes: 1157030.3.1651_21.peg

12. thiazole phosphate synthesis
   ATP + L-cysteine + 1-deoxy-D-xylulose 5-phosphate + L-tyrosine => 4-Hydroxy-benzyl alcohol + 4-Methyl-5-(2-phosphoethyl)-thiazole + L-alanine + AMP + CO2 + H2O + H+ + Diphosphate  (cytosol)
   Genes: unknown gene and U13_RS11900 and unknown genes

Genes: U13_RS14250, U13_RS14255, 1157030.3.2008_18.peg, 1157030.3.1651_21.peg, U13_RS11900, U13_RS09945, U13_RS14260, U13_RS14245, 1157030.3.2006_5.peg